Metabolic pathways - Prosopis cineraria (part 12 of 14)
KEGG pathway pcin01100
Organism: Prosopis cineraria (Eukaryotes > Plants > Eudicots > Pea family)
The steps and any description are KEGG's general ones. This genome's genes are matched to them by orthology.

Further reactions:
* Propanoate <=> Propanoyl-CoA. ATP + Propanoate + CoA <=> AMP + Diphosphate + Propanoyl-CoA (R00925, EC 6.2.1.1). Catalysed by acetyl-CoA synthetase: 129306085, 129306123.
* D-Tagatose 6-phosphate <=> D-Tagatose 1,6-bisphosphate. D-Tagatose 6-phosphate + ATP <=> D-Tagatose 1,6-bisphosphate + ADP (R03236, EC 2.7.1.11). Catalysed by 6-phosphofructokinase 1: 129286131, 129292203, 129293520, 129297579, 129300283, 129301303, 129311351, 129313549.
* D-Tagatose 6-phosphate <=> D-Tagatose 1,6-bisphosphate. CTP + D-Tagatose 6-phosphate <=> CDP + D-Tagatose 1,6-bisphosphate (R03237, EC 2.7.1.11). Catalysed by 6-phosphofructokinase 1: 129286131, 129292203, 129293520, 129297579, 129300283, 129301303, 129311351, 129313549.
* D-Tagatose 6-phosphate <=> D-Tagatose 1,6-bisphosphate. UTP + D-Tagatose 6-phosphate <=> UDP + D-Tagatose 1,6-bisphosphate (R03238, EC 2.7.1.11). Catalysed by 6-phosphofructokinase 1: 129286131, 129292203, 129293520, 129297579, 129300283, 129301303, 129311351, 129313549.
* D-Tagatose 6-phosphate <=> D-Tagatose 1,6-bisphosphate. ITP + D-Tagatose 6-phosphate <=> IDP + D-Tagatose 1,6-bisphosphate (R03239, EC 2.7.1.11). Catalysed by 6-phosphofructokinase 1: 129286131, 129292203, 129293520, 129297579, 129300283, 129301303, 129311351, 129313549.
* D-myo-Inositol 1,4,5-trisphosphate <=> 1D-myo-Inositol 1,4-bisphosphate. D-myo-Inositol 1,4,5-trisphosphate + H2O <=> 1D-myo-Inositol 1,4-bisphosphate + Orthophosphate (R03394, EC 3.1.3.56). Catalysed by type I inositol polyphosphate 5-phosphatase IP5P1/2: 129322673.
* 1D-myo-Inositol 1,4-bisphosphate <=> myo-Inositol 4-phosphate. 1D-myo-Inositol 1,4-bisphosphate + H2O <=> myo-Inositol 4-phosphate + Orthophosphate (R03393, EC 3.1.3.57). Catalysed by 3'(2'), 5'-bisphosphate nucleotidase / inositol polyphosphate 1-phosphatase: 129284969.
* myo-Inositol 4-phosphate <=> myo-Inositol. myo-Inositol 4-phosphate + H2O <=> myo-Inositol + Orthophosphate (R01186, EC 3.1.3.25). Catalysed by myo-inositol-1(or 4)-monophosphatase: 129285453; inositol-phosphate phosphatase / L-galactose 1-phosphate phosphatase: 129287211, 129295225, 129304535; inositol-phosphate phosphatase / L-galactose 1-phosphate phosphatase / histidinol-phosphatase: 129285765, 129293427.
* D-myo-Inositol 1,4,5-trisphosphate <=> 1D-myo-Inositol 1,3,4,5-tetrakisphosphate. 1D-myo-Inositol 1,3,4,5-tetrakisphosphate + H2O <=> D-myo-Inositol 1,4,5-trisphosphate + Orthophosphate (R03434, EC 3.1.3.62). Catalysed by multiple inositol-polyphosphate phosphatase / 2,3-bisphosphoglycerate 3-phosphatase: 129304087.
* 1D-myo-Inositol 1,3,4,5-tetrakisphosphate <=> 1D-myo-Inositol 1,3,4-trisphosphate. ATP + 1D-myo-Inositol 1,3,4-trisphosphate <=> ADP + 1D-myo-Inositol 1,3,4,5-tetrakisphosphate (R03428, EC 2.7.1.159). Catalysed by inositol-1,3,4-trisphosphate 5/6-kinase / inositol-tetrakisphosphate 1-kinase: 129293646, 129302257, 129310617, 129320166, 129321622; inositol-1,3,4-trisphosphate 5/6-kinase: 129293243, 129300942.
* D-myo-Inositol 1,4,5-trisphosphate <=> 1D-myo-Inositol 1,4,5,6-tetrakisphosphate. ATP + D-myo-Inositol 1,4,5-trisphosphate <=> ADP + 1D-myo-Inositol 1,4,5,6-tetrakisphosphate (R05800, EC 2.7.1.151). Catalysed by inositol-polyphosphate multikinase: 129298054.
* 1D-myo-Inositol 1,4,5,6-tetrakisphosphate <=> 1D-myo-Inositol 1,3,4,5,6-pentakisphosphate. ATP + 1D-myo-Inositol 1,4,5,6-tetrakisphosphate <=> ADP + 1D-myo-Inositol 1,3,4,5,6-pentakisphosphate (R05801, EC 2.7.1.151). Catalysed by inositol-polyphosphate multikinase: 129298054.
* 1D-myo-Inositol 3-phosphate <=> myo-Inositol. ATP + myo-Inositol <=> ADP + 1D-myo-Inositol 3-phosphate (R07279, EC 2.7.1.64). Catalysed by 1D-myo-inositol 3-kinase: 129303639, 129319070.
* Agmatine <=> N-Carbamoylputrescine. Agmatine + H2O <=> N-Carbamoylputrescine + Ammonia (R01416, EC 3.5.3.12). Catalysed by agmatine deiminase: 129309399.
* N-Carbamoylputrescine <=> Putrescine. N-Carbamoylputrescine + H2O <=> Putrescine + CO2 + Ammonia (R01152, EC 3.5.1.53). Catalysed by N-carbamoylputrescine amidase: 129314585.
* 4-Aminobutyraldehyde <=> 4-Aminobutanoate. 4-Aminobutyraldehyde + NADP+ + H2O <=> 4-Aminobutanoate + NADPH + H+ (R01986, EC 1.2.1.3). Catalysed by aldehyde dehydrogenase (NAD+): 129294340, 129309293, 129309318, 129311591, 129314260, 129316108, 129319400, 129320753, 129322396; aldehyde dehydrogenase family 7 member A1: 129309109.
* 4-Aminobutyraldehyde <=> 4-Aminobutanoate. 4-Aminobutyraldehyde + NAD+ + H2O <=> 4-Aminobutanoate + NADH + H+ (R02549, EC 1.2.1.3). Catalysed by aldehyde dehydrogenase (NAD+): 129294340, 129309293, 129309318, 129311591, 129314260, 129316108, 129319400, 129320753, 129322396; aldehyde dehydrogenase family 7 member A1: 129309109.
* N-Methylputrescine <=> 1-Methylpyrrolinium. N-Methylputrescine + Oxygen + H+ <=> 1-Methylpyrrolinium + Hydrogen peroxide + Ammonia (R04027, EC 1.4.3.21). Catalysed by primary-amine oxidase: 129300147, 129307478, 129308054, 129308208, 129320618, 129322342.
* Spermidine <=> 1,3-Diaminopropane + 4-Aminobutyraldehyde. Spermidine + Oxygen + H2O <=> 1,3-Diaminopropane + 4-Aminobutyraldehyde + Hydrogen peroxide (R01914, EC 1.5.3.14). Catalysed by polyamine oxidase: 129314316, 129316874.
* Spermidine <=> Putrescine. Spermidine + Oxygen + H2O <=> Putrescine + 3-Aminopropanal + Hydrogen peroxide (R09077, EC 1.5.3.17). Catalysed by polyamine oxidase: 129296051, 129301525, 129303997, 129317176.
* 3,4-Dihydroxymandelaldehyde <=> 3,4-Dihydroxyphenylethyleneglycol. 3,4-Dihydroxyphenylethyleneglycol + NAD+ <=> 3,4-Dihydroxymandelaldehyde + NADH + H+ (R04880, EC 1.1.1.1). Catalysed by alcohol dehydrogenase: 129288295, 129292655; S-(hydroxymethyl)glutathione dehydrogenase / alcohol dehydrogenase: 129297670, 129298253, 129301966, 129302166, 129306145, 129313337, 129313532, 129313764, 129314338, 129317905, 129318701; alcohol dehydrogenase class-P: 129288295, 129292655, 129288585, 129288586, 129294489, 129297907, 129299301, 129310766, 129315995, 129316012.
* L-Glutamate 5-semialdehyde <=> L-Glutamate. L-Glutamate 5-semialdehyde + NAD+ + H2O <=> L-Glutamate + NADH + H+ (R00245, EC 1.2.1.88). Catalysed by 1-pyrroline-5-carboxylate dehydrogenase: 129309272.
* 3'-Phosphoadenylyl sulfate <=> Adenylyl sulfate. 3'-Phosphoadenylyl sulfate + H2O <=> Adenylyl sulfate + Orthophosphate (R00508, EC 3.1.3.7). Catalysed by 3'(2'), 5'-bisphosphate nucleotidase: 129286614, 129304597, 129312539; 3'(2'), 5'-bisphosphate nucleotidase / inositol polyphosphate 1-phosphatase: 129284969.
* alpha-D-Galactose 1-phosphate <=> UDP-alpha-D-galactose. UTP + alpha-D-Galactose 1-phosphate <=> Diphosphate + UDP-alpha-D-galactose (R00502, EC 2.7.7.64). Catalysed by UDP-sugar pyrophosphorylase: 129294265, 129304189.
* UDP-L-arabinose <=> UDP-L-arabinofuranose (R09009, EC 5.4.99.30). Catalysed by reversibly glycosylated polypeptide / UDP-arabinopyranose mutase: 129305792, 129307072, 129310570, 129319723, 129321676.
* Arabinan <=> L-Arabinose. Arabinan + H2O <=> Arabinan + L-Arabinose (R01762, EC 3.2.1.55). Catalysed by alpha-L-arabinofuranosidase: 129286490, 129290997, 129291361, 129292722, 129299606, 129302555, 129306135.
* UDP-D-galacturonate <=> Pectin. n UDP-D-galacturonate <=> n UDP + Pectin (R05191, EC 2.4.1.43). Catalysed by alpha-1,4-galacturonosyltransferase: 129286009, 129288448, 129288986, 129290123, 129291533, 129293740, 129301158, 129304609, 129308567, 129314516, 129314586, 129320700.
* Lactose <=> alpha-D-Glucose + D-Galactose. Lactose + H2O <=> alpha-D-Glucose + D-Galactose (R01678, EC 3.2.1.23). Catalysed by beta-galactosidase: 129315714; beta-galactosidase: 129288419.
* UDP-alpha-D-galactose <=> alpha-D-Galactosyl-(1->3)-1D-myo-inositol. UDP-alpha-D-galactose + myo-Inositol <=> UDP + alpha-D-Galactosyl-(1->3)-1D-myo-inositol (R01192, EC 2.4.1.123). Catalysed by inositol 3-alpha-galactosyltransferase: 129305247, 129321102.
* alpha-D-Galactosyl-(1->3)-1D-myo-inositol <=> Raffinose. alpha-D-Galactosyl-(1->3)-1D-myo-inositol + Sucrose <=> myo-Inositol + Raffinose (R02411, EC 2.4.1.82). Catalysed by raffinose synthase: 129288655, 129303174, 129309506, 129315111, 129317785, 129319843, 129320081.
* Raffinose <=> Sucrose. Raffinose + H2O <=> D-Galactose + Sucrose (R01103, EC 3.2.1.22). Catalysed by alpha-galactosidase: 129291503, 129291643, 129292215, 129298415, 129303137, 129305449, 129306658, 129319284.
* Raffinose <=> Melibiose. Raffinose + H2O <=> Melibiose + D-Fructose (R02410, EC 3.2.1.26). Catalysed by beta-fructofuranosidase: 129290881, 129291234, 129291300, 129300284, 129307287, 129314973, 129321245; beta-fructofuranosidase: 129285547, 129293498, 129293507, 129306667, 129307752, 129313569, 129320029.
* Melibiose <=> D-Glucose. Melibiose + H2O <=> D-Galactose + D-Glucose (R01101, EC 3.2.1.22). Catalysed by alpha-galactosidase: 129291503, 129291643, 129292215, 129298415, 129303137, 129305449, 129306658, 129319284.
* Raffinose <=> Stachyose. alpha-D-Galactosyl-(1->3)-1D-myo-inositol + Raffinose <=> myo-Inositol + Stachyose (R03418, EC 2.4.1.67). Catalysed by stachyose synthetase: 129285803.
* Stachyose <=> D-Gal alpha 1->6D-Gal alpha 1->6D-Glucose. Stachyose + H2O <=> D-Gal alpha 1->6D-Gal alpha 1->6D-Glucose + D-Fructose (R03635, EC 3.2.1.26). Catalysed by beta-fructofuranosidase: 129290881, 129291234, 129291300, 129300284, 129307287, 129314973, 129321245; beta-fructofuranosidase: 129285547, 129293498, 129293507, 129306667, 129307752, 129313569, 129320029.
* D-Gal alpha 1->6D-Gal alpha 1->6D-Glucose <=> D-Galactose. D-Gal alpha 1->6D-Gal alpha 1->6D-Glucose + H2O <=> D-Galactose + Melibiose (R05549, EC 3.2.1.22). Catalysed by alpha-galactosidase: 129291503, 129291643, 129292215, 129298415, 129303137, 129305449, 129306658, 129319284.
* Raffinose <=> Stachyose. Stachyose + H2O <=> Raffinose + D-Galactose (R03634, EC 3.2.1.22). Catalysed by alpha-galactosidase: 129291503, 129291643, 129292215, 129298415, 129303137, 129305449, 129306658, 129319284.
* 1-Alkyl-2-acylglycerol <=> 1-Alkyl-2-acylglycerophosphoethanolamine. CDP-ethanolamine + 1-Alkyl-2-acylglycerol <=> CMP + 1-Alkyl-2-acylglycerophosphoethanolamine (R06364, EC 2.7.8.1). Catalysed by ethanolaminephosphotransferase: 129311271, 129321390.
* sn-Glycerol 3-phosphate <=> Glycerol. sn-Glycerol 3-phosphate + H2O <=> Glycerol + Orthophosphate (R00841, EC 3.1.3.21). Catalysed by (DL)-glycerol-3-phosphatase: 129308202.
* sn-Glycerol 3-phosphate <=> Glycerone phosphate. sn-Glycerol 3-phosphate + NAD+ <=> Glycerone phosphate + NADH + H+ (R00842, EC 1.1.1.8). Catalysed by glycerol-3-phosphate dehydrogenase (NAD+): 129294634, 129304572, 129305547, 129315722.
* sn-Glycerol 3-phosphate <=> Glycerol. ATP + Glycerol <=> ADP + sn-Glycerol 3-phosphate (R00847, EC 2.7.1.30). Catalysed by glycerol kinase: 129287646, 129289289.
* sn-Glycerol 3-phosphate <=> Glycerone phosphate. sn-Glycerol 3-phosphate + FAD <=> Glycerone phosphate + FADH2 (R00848, EC 1.1.5.3). Catalysed by glycerol-3-phosphate dehydrogenase: 129291796.
* 2-Acetyl-1-alkyl-sn-glycero-3-phosphocholine <=> 1-Organyl-2-lyso-sn-glycero-3-phosphocholine. Acetyl-CoA + 1-Organyl-2-lyso-sn-glycero-3-phosphocholine <=> CoA + 2-Acetyl-1-alkyl-sn-glycero-3-phosphocholine (R03437, EC 2.3.1.67). Catalysed by lysophosphatidylcholine acyltransferase / lyso-PAF acetyltransferase: 129290791, 129302965, 129318277; lysophospholipid acyltransferase: 129322326.
* 1-Organyl-2-lyso-sn-glycero-3-phosphocholine <=> 1-Radyl-2-acyl-sn-glycero-3-phosphocholine. Acyl-CoA + 1-Organyl-2-lyso-sn-glycero-3-phosphocholine <=> CoA + 1-Radyl-2-acyl-sn-glycero-3-phosphocholine (R03438, EC 2.3.1.23). Catalysed by lysophosphatidylcholine acyltransferase / lyso-PAF acetyltransferase: 129290791, 129302965, 129318277.
* 1-Organyl-2-lyso-sn-glycero-3-phosphocholine <=> 1-Radyl-2-acyl-sn-glycero-3-phosphocholine. 1-Radyl-2-acyl-sn-glycero-3-phosphocholine + H2O <=> 1-Organyl-2-lyso-sn-glycero-3-phosphocholine + Carboxylate (R07387, EC 3.1.1.4). Catalysed by secretory phospholipase A2: 129292330; TAG lipase / steryl ester hydrolase / phospholipase A2 / LPA acyltransferase: 129288683, 129295584.
* 1,2-Diacyl-sn-glycerol <=> Phosphatidate. ATP + 1,2-Diacyl-sn-glycerol <=> ADP + Phosphatidate (R02240, EC 2.7.1.107). Catalysed by diacylglycerol kinase (ATP): 129308015, 129309167, 129314380, 129315759, 129315919, 129320075, 129320992.
* 1,2-Diacyl-3-beta-D-galactosyl-sn-glycerol <=> 1,2-Diacyl-sn-glycerol. UDP-alpha-D-galactose + 1,2-Diacyl-sn-glycerol <=> UDP + 1,2-Diacyl-3-beta-D-galactosyl-sn-glycerol (R02691, EC 2.4.1.46). Catalysed by 1,2-diacylglycerol 3-beta-galactosyltransferase: 129298458, 129308040, 129320635.
* 1,2-Diacyl-sn-glycerol <=> Triacylglycerol. Phospholipid + 1,2-Diacyl-sn-glycerol <=> Lysophospholipid + Triacylglycerol (R05333, EC 2.3.1.158). Catalysed by phospholipid:diacylglycerol acyltransferase: 129288935, 129309969, 129315649, 129321050.
* 1,2-Diacyl-3-beta-D-galactosyl-sn-glycerol <=> Digalactosyl-diacylglycerol. 1,2-Diacyl-3-beta-D-galactosyl-sn-glycerol + UDP-alpha-D-galactose <=> Digalactosyl-diacylglycerol + UDP (R04469, EC 2.4.1.241). Catalysed by digalactosyldiacylglycerol synthase: 129288409, 129301178, 129322137, 129322318.
* 1,2-Diacyl-3-beta-D-galactosyl-sn-glycerol <=> 1,2-Diacyl-3-O-[beta-D-galactosyl-(1->6)-beta-D-galactosyl]-sn-glycerol. 2 1,2-Diacyl-3-beta-D-galactosyl-sn-glycerol <=> 1,2-Diacyl-3-O-[beta-D-galactosyl-(1->6)-beta-D-galactosyl]-sn-glycerol + 1,2-Diacyl-sn-glycerol (R04472, EC 2.4.1.184). Catalysed by galactolipid galactosyltransferase: 129297112.
* (6E)-8-Hydroxygeraniol <=> (6E)-8-Oxogeranial. (6E)-8-Hydroxygeraniol + 2 NADP+ <=> (6E)-8-Oxogeranial + 2 NADPH + 2 H+ (R08499, EC 1.1.1.324). Catalysed by 8-hydroxygeraniol dehydrogenase: 129300073, 129311339, 129311340, 129322367, 129322368.
* delta-Carotene <=> epsilon-Carotene (R07840, EC 5.5.1.18). Catalysed by lycopene epsilon-cyclase: 129309864.
* 3-(Methylthio)propanoate <=> 1,2-Dihydroxy-5-(methylthio)pent-1-en-3-one. 1,2-Dihydroxy-5-(methylthio)pent-1-en-3-one + Oxygen <=> 3-(Methylthio)propanoate + Formate + CO (R07363, EC 1.13.11.53). Catalysed by 1,2-dihydroxy-3-keto-5-methylthiopentene dioxygenase: 129287989, 129296493, 129298322, 129320756.
* Phytic acid <=> 1-Diphosinositol pentakisphosphate. ATP + Phytic acid <=> ADP + 1-Diphosinositol pentakisphosphate (R05799, EC 2.7.4.24). Catalysed by inositol-hexakisphosphate/diphosphoinositol-pentakisphosphate 1-kinase: 129295439, 129304792, 129320178.
* 5-PP-InsP5 <=> 1D-myo-Inositol 1,5-bis(diphosphate) 2,3,4,6-tetrakisphosphate. ATP + 5-PP-InsP5 <=> ADP + 1D-myo-Inositol 1,5-bis(diphosphate) 2,3,4,6-tetrakisphosphate (R08964, EC 2.7.4.24). Catalysed by inositol-hexakisphosphate/diphosphoinositol-pentakisphosphate 1-kinase: 129295439, 129304792, 129320178.
* Lactosylceramide <=> Globotriaosylceramide. H2O + Globotriaosylceramide <=> D-Galactose + Lactosylceramide (R05961, EC 3.2.1.22). Catalysed by alpha-galactosidase: 129291503, 129291643, 129292215, 129298415, 129303137, 129305449, 129306658, 129319284.
* Globotriaosylceramide <=> Globoside. H2O + Globoside <=> N-Acetyl-D-galactosamine + Globotriaosylceramide (R05963, EC 3.2.1.52). Catalysed by hexosaminidase: 129296711, 129299990, 129314141, 129317295.
* Globoside <=> IV4-alpha-Gal-Gb4Cer. UDP-D-galactose + Globoside <=> UDP + IV4-alpha-Gal-Gb4Cer (R11376, EC 2.4.1.228). Catalysed by lactosylceramide 4-alpha-galactosyltransferase: 129287426, 129288260, 129288855, 129288934, 129306971.
* NORint <=> NOR2 antigen. UDP-D-galactose + NORint <=> UDP + NOR2 antigen (R11377, EC 2.4.1.228). Catalysed by lactosylceramide 4-alpha-galactosyltransferase: 129287426, 129288260, 129288855, 129288934, 129306971.
* GM2 <=> GM1. GM1 + H2O <=> GM2 + D-Galactose (R06010, EC 3.2.1.23). Catalysed by beta-galactosidase: 129288419.
* GM3 <=> GM2. GM2 + H2O <=> GM3 + N-Acetyl-D-galactosamine (R06004, EC 3.2.1.52). Catalysed by hexosaminidase: 129296711, 129299990, 129314141, 129317295.
* Pectate <=> D-Galacturonate. Pectate + H2O <=> D-Galacturonate + Pectate (R01982, EC 3.2.1.15, 3.2.1.67). Catalysed by polygalacturonase: 129286536, 129286538, 129286539, 129286541, 129287296, 129287450, 129289411, 129291496, 129291642, 129295242, 129298924, 129302097, 129302223, 129304576, 129305772, 129307303, 129308298, 129316078, 129316288; galacturan 1,4-alpha-galacturonidase: 129292394, 129292576, 129296095, 129296626, 129296627, 129297672, 129303264, 129308436, 129308437, 129317460, 129321234.
* Pectate <=> 4-(4-Deoxy-alpha-D-gluc-4-enuronosyl)-D-galacturonate. Pectate <=> 4-(4-Deoxy-alpha-D-gluc-4-enuronosyl)-D-galacturonate + Pectate (R02361, EC 4.2.2.2). Catalysed by pectate lyase: 129286111, 129286112, 129288789, 129290467, 129291518, 129291937, 129292508, 129292660, 129293749, 129295441, 129296914, 129297699, 129298417, 129300288, 129303213, 129305626, 129305832, 129307033, 129307034, 129307934, 129308972, 129309224, 129309311, 129309567, 129311175, 129311551, 129312072, 129320469.
* Phosphatidylethanolamine <=> Phosphatidate. Phosphatidylethanolamine + H2O <=> Ethanolamine + Phosphatidate (R02051, EC 3.1.4.4). Catalysed by phospholipase D1/2: 129284751, 129287600, 129287748, 129289291, 129291372, 129292817, 129294201, 129294221, 129307181, 129308798, 129321832, 129323022; phospholipase D3/4: 129317122.
* Phosphatidylethanolamine <=> Phosphatidylserine. Phosphatidylethanolamine + L-Serine <=> Phosphatidylserine + Ethanolamine (R07376, EC 2.7.8.29). Catalysed by phosphatidylserine synthase 2: 129284648, 129297095, 129310938.
* CDP-diacylglycerol <=> Phosphatidylglycerophosphate. CDP-diacylglycerol + sn-Glycerol 3-phosphate <=> CMP + Phosphatidylglycerophosphate (R01801, EC 2.7.8.5). Catalysed by CDP-diacylglycerol---glycerol-3-phosphate 3-phosphatidyltransferase: 129292758.
* Phosphatidylglycerophosphate <=> Phosphatidylglycerol. Phosphatidylglycerophosphate + H2O <=> Phosphatidylglycerol + Orthophosphate (R02029, EC 3.1.3.27). Catalysed by phosphatidylglycerophosphatase: 129295669, 129318751.
* CDP-diacylglycerol + Phosphatidylglycerol <=> Cardiolipin. Phosphatidylglycerol + CDP-diacylglycerol <=> Cardiolipin + CMP (R02030, EC 2.7.8.41). Catalysed by cardiolipin synthase (CMP-forming): 129285947.
* D-Glucose 6-phosphate <=> D-Glucose. ATP + D-Glucose <=> ADP + D-Glucose 6-phosphate (R00299, EC 2.7.1.1). Catalysed by hexokinase: 129289476, 129301815, 129303531, 129321262.
* D-Glucose 6-phosphate <=> D-Fructose 6-phosphate (R00771, EC 5.3.1.9). Catalysed by glucose-6-phosphate isomerase: 129303771, 129315516.
* D-Glucose 6-phosphate <=> 1D-myo-Inositol 3-phosphate (R07324, EC 5.5.1.4). Catalysed by myo-inositol-1-phosphate synthase: 129315881, 129321038.
* Lactosylceramide <=> Glucosylceramide. Lactosylceramide + H2O <=> Glucosylceramide + D-Galactose (R03355, EC 3.2.1.23). Catalysed by beta-galactosidase: 129315714; beta-galactosidase: 129288419.
* Lactosylceramide sulfate <=> Gangliotriaosylceramide-II3 sulfate. Gangliotriaosylceramide-II3 sulfate + H2O <=> Lactosylceramide sulfate + N-Acetyl-D-galactosamine (R12963, EC 3.2.1.52). Catalysed by hexosaminidase: 129296711, 129299990, 129314141, 129317295.
* Glutathione <=> Cys-Gly. Glutathione + H2O <=> Cys-Gly + L-Glutamate (R00494, EC 3.4.19.13). Catalysed by gamma-glutamyltranspeptidase / glutathione hydrolase / leukotriene-C4 hydrolase: 129308003, 129320398.
* Cys-Gly <=> Glycine + L-Cysteine. Cys-Gly + H2O <=> L-Cysteine + Glycine (R00899, EC 3.4.11.1, 3.4.11.2). Catalysed by leucyl aminopeptidase: 129301011, 129309836, 129319280; aminopeptidase N: 129322384.
* Glutathione <=> (5-L-Glutamyl)-L-amino acid. Glutathione + L-Amino acid <=> Cys-Gly + (5-L-Glutamyl)-L-amino acid (R01262, EC 2.3.2.2). Catalysed by gamma-glutamyltranspeptidase / glutathione hydrolase / leukotriene-C4 hydrolase: 129308003, 129320398.
* (5-L-Glutamyl)-L-amino acid <=> 5-Oxoproline. (5-L-Glutamyl)-L-amino acid <=> 5-Oxoproline + L-Amino acid (R03749, EC 4.3.2.9). Catalysed by gamma-glutamylcyclotransferase, plant: 129294298, 129294613, 129299142, 129303074.
* Glutathione <=> R-S-Glutathione. RX + Glutathione <=> Halide + R-S-Glutathione (R03522, EC 2.5.1.18). Catalysed by glutathione S-transferase: 129284586, 129287774, 129288168, 129288169, 129288566, 129288961, 129289679, 129291236, 129291257, 129291434, 129291969, 129292759, 129293912, 129297351, 129297352, 129297354, 129297355, 129297357, 129298302, 129298608, 129299228, 129300207, 129300340, 129300341, 129300737, 129300740, 129301627, 129302940, 129303153, 129306206, 129306857, 129307471, 129308048, 129309436, 129309584, 129310308, 129310586, 129311531, 129311762, 129311841, 129312046, 129312719, 129313292, 129313691, 129314888, 129315022, 129315057, 129315094, 129315526, 129315570, 129315571, 129315572, 129315804, 129316065, 129316133, 129316134, 129317041, 129317199, 129317585, 129318431, 129318840, 129318852, 129319046, 129320605, 129322149, 129323138; glutathione dehydrogenase/transferase: 129293686, 129297926.
* R-S-Glutathione <=> R-S-Cysteinylglycine. R-S-Glutathione + H2O <=> R-S-Cysteinylglycine + L-Glutamate (R03916, EC 2.3.2.2). Catalysed by gamma-glutamyltranspeptidase / glutathione hydrolase / leukotriene-C4 hydrolase: 129308003, 129320398.
* R-S-Cysteinylglycine <=> S-Substituted L-cysteine. R-S-Cysteinylglycine + H2O <=> S-Substituted L-cysteine + Glycine (R04951, EC 3.4.11.1, 3.4.11.2). Catalysed by leucyl aminopeptidase: 129301011, 129309836, 129319280; aminopeptidase N: 129322384.
* Glutathione disulfide <=> Glutathione. 2 Glutathione + NADP+ <=> Glutathione disulfide + NADPH + H+ (R00115, EC 1.8.1.7). Catalysed by glutathione reductase (NADPH): 129285679, 129308167.
* Glutathione disulfide <=> Glutathione. Hydrogen peroxide + 2 Glutathione <=> Glutathione disulfide + 2 H2O (R00274, EC 1.11.1.9). Catalysed by glutathione peroxidase: 129284330, 129301312, 129304711, 129310574, 129310579, 129317840, 129320578, 129321583.
* Glutathione disulfide <=> Glutathione. 2 Glutathione + ROOH <=> Glutathione disulfide + H2O + ROH (R12578, EC 1.11.1.27). Catalysed by peroxiredoxin 6: 129307694.
* Paragloboside <=> IV4Gala-nLc4-Cer. UDP-D-galactose + Paragloboside <=> UDP + IV4Gala-nLc4-Cer (R11375, EC 2.4.1.228). Catalysed by lactosylceramide 4-alpha-galactosyltransferase: 129287426, 129288260, 129288855, 129288934, 129306971.
* Dolichyl diphosphate <=> Dolichyl phosphate. Dolichyl diphosphate + H2O <=> Dolichyl phosphate + Orthophosphate (R01004, EC 3.6.1.43). Catalysed by dolichyldiphosphatase: 129310614.
* Peptide <=> L-Proline. Peptide + H2O <=> L-Proline + Peptide (R00135, EC 3.4.11.5). Catalysed by proline iminopeptidase: 129294936.
* Pyridoxal <=> Pyridoxal phosphate. Pyridoxal phosphate + H2O <=> Pyridoxal + Orthophosphate (R00173, EC 3.1.3.74). Catalysed by pyridoxal phosphate phosphatase PHOSPHO2: 129287892, 129291445, 129310338.
* P1,P3-Bis(5'-adenosyl) triphosphate <=> ADP. P1,P3-Bis(5'-adenosyl) triphosphate + H2O <=> ADP + AMP (R00187, EC 3.6.1.29). Catalysed by bis(5'-adenosyl)-triphosphatase: 129302391, 129318463.
* L-Asparagine <=> L-Aspartate. L-Asparagine + H2O <=> L-Aspartate + Ammonia (R00485, EC 3.5.1.1). Catalysed by L-asparaginase / beta-aspartyl-peptidase: 129298357, 129303458, 129308568.
* Formamide <=> Ammonia. Formamide + H2O <=> Formate + Ammonia (R00524, EC 3.5.1.49). Catalysed by formamidase: 129322004.
* L-Asparagine <=> L-Aspartate. ATP + L-Aspartate + L-Glutamine + H2O <=> AMP + Diphosphate + L-Asparagine + L-Glutamate (R00578, EC 6.3.5.4). Catalysed by asparagine synthase (glutamine-hydrolysing): 129302369, 129303016, 129308349, 129318082.
* ITP <=> IDP. ITP + H2O <=> IDP + Orthophosphate (R00719, EC 3.6.1.5). Catalysed by apyrase: 129303955, 129311743; apyrase: 129300638, 129300639, 129305695, 129305697, 129305698, 129309924.
* IDP <=> IMP. IDP + H2O <=> IMP + Orthophosphate (R00961, EC 3.6.1.5). Catalysed by apyrase: 129303955, 129311743; apyrase: 129300638, 129300639, 129305695, 129305697, 129305698, 129309924.
* ITP <=> IMP. ITP + H2O <=> IMP + Diphosphate (R00720, EC 3.6.1.66). Catalysed by XTP/dITP diphosphohydrolase: 129309386.
* ITP <=> IDP. ATP + IDP <=> ADP + ITP (R00722, EC 2.7.4.6). Catalysed by nucleoside-diphosphate kinase: 129289634, 129290445, 129291798, 129320465.
* Ethanol <=> Acetaldehyde. Ethanol + NADP+ <=> Acetaldehyde + NADPH + H+ (R00746, EC 1.1.1.2). Catalysed by alcohol dehydrogenase (NADP+): 129290105, 129291139, 129291149, 129291195, 129291799.
* Ethanol <=> Acetaldehyde. Ethanol + NAD+ <=> Acetaldehyde + NADH + H+ (R00754, EC 1.1.1.1). Catalysed by alcohol dehydrogenase: 129288295, 129292655; S-(hydroxymethyl)glutathione dehydrogenase / alcohol dehydrogenase: 129297670, 129298253, 129301966, 129302166, 129306145, 129313337, 129313532, 129313764, 129314338, 129317905, 129318701; alcohol dehydrogenase class-P: 129288295, 129292655, 129288585, 129288586, 129294489, 129297907, 129299301, 129310766, 129315995, 129316012.
* 2-(alpha-Hydroxyethyl)thiamine diphosphate <=> Acetaldehyde. Acetaldehyde + Thiamin diphosphate <=> 2-(alpha-Hydroxyethyl)thiamine diphosphate (R00755, EC 4.1.1.1). Catalysed by pyruvate decarboxylase: 129286939, 129287050, 129287444, 129288801, 129298280, 129317184.
* Sucrose 6'-phosphate <=> UDP-glucose. UDP-glucose + D-Fructose 6-phosphate <=> UDP + Sucrose 6'-phosphate (R00766, EC 2.4.1.14). Catalysed by sucrose-phosphate synthase: 129309752, 129316215, 129319841.
* D-Sorbitol <=> D-Fructose. D-Sorbitol + NAD+ <=> D-Fructose + NADH + H+ (R00875, EC 1.1.1.14). Catalysed by L-iditol 2-dehydrogenase: 129293221, 129306482.
* Dolichyl phosphate D-mannose <=> GDP-mannose + Dolichyl phosphate. GDP-mannose + Dolichyl phosphate <=> GDP + Dolichyl phosphate D-mannose (R01009, EC 2.4.1.83). Catalysed by dolichol-phosphate mannosyltransferase: 129299581, 129320612; dolichol phosphate-mannose biosynthesis regulatory protein: 129311529; dolichol-phosphate mannosyltransferase subunit 3: 129289500, 129291540, 129299971.
* D-Ribose <=> D-Ribose 5-phosphate. ATP + D-Ribose <=> ADP + D-Ribose 5-phosphate (R01051, EC 2.7.1.15). Catalysed by ribokinase: 129313678.
* ADP-ribose <=> D-Ribose 5-phosphate. ADP-ribose + H2O <=> AMP + D-Ribose 5-phosphate (R01054, EC 3.6.1.13, 3.6.1.53). Catalysed by manganese-dependent ADP-ribose/CDP-alcohol diphosphatase: 129320462; ADP-ribose/FAD diphosphatase: 129305071.
* L-Asparagine <=> 3-Cyano-L-alanine. L-Asparagine <=> 3-Cyano-L-alanine + H2O (R01267, EC 3.5.5.4, 4.2.1.65). Catalysed by beta-cyano-L-alanine hydratase/nitrilase: 129312640.
* Nicotinamide-beta-riboside <=> Nicotinamide. Nicotinamide-beta-riboside + H2O <=> Nicotinamide + D-Ribose (R01273, EC 3.2.2.3). Catalysed by uridine nucleosidase: 129303246, 129311908.
* 2-Oxosuccinamate <=> Oxaloacetate. 2-Oxosuccinamate + H2O <=> Oxaloacetate + Ammonia (R00348, EC 3.5.1.3). Catalysed by omega-amidase: 129318454.
* Acyl-[acyl-carrier protein] <=> trans-2,3-Dehydroacyl-[acyl-carrier protein]. Acyl-[acyl-carrier protein] + NADP+ <=> trans-2,3-Dehydroacyl-[acyl-carrier protein] + NADPH + H+ (R01404, EC 1.3.1.10, 1.3.1.-). Catalysed by enoyl-[acyl-carrier protein] reductase I: 129290372, 129296043, 129310604; mitochondrial enoyl-[acyl-carrier protein] reductase / trans-2-enoyl-CoA reductase: 129314944.
* 1,4-beta-D-Xylan <=> D-Xylose. D-Xylose + 1,4-beta-D-Xylan <=> 1,4-beta-D-Xylan + H2O (R01433, EC 3.2.1.37). Catalysed by xylan 1,4-beta-xylosidase: 129287025, 129287309, 129304384.
* D-Xylose <=> D-Xylulose (R01432, EC 5.3.1.5). Catalysed by xylose isomerase: 129298990, 129320543.
* alpha-D-Xylose 1-phosphate <=> UDP-D-xylose. UTP + alpha-D-Xylose 1-phosphate <=> Diphosphate + UDP-D-xylose (R01471, EC 2.7.7.64). Catalysed by UDP-sugar pyrophosphorylase: 129294265, 129304189.
* Deoxycytidine <=> dCMP. dCMP + H2O <=> Deoxycytidine + Orthophosphate (R01664, EC 3.1.3.5, 3.1.3.89). Catalysed by 5'/3'-nucleotidase: 129289595, 129290229, 129309077; 5'-deoxynucleotidase: 129310028, 129321384.
* Butanoic acid <=> Butanoyl-CoA. ATP + Butanoic acid + CoA <=> AMP + Diphosphate + Butanoyl-CoA (R01176, EC 6.2.1.2). Catalysed by acetate/butyrate---CoA ligase: 129292053, 129309745.
